# Biosynthesis of secondary metabolites - Apostichopus japonicus (Japanese sea cucumber) (part 1 of 2)
KEGG pathway ajj01110
Organism: Apostichopus japonicus (Japanese sea cucumber) (Eukaryotes > Animals > other Deuterostomes > Echinoderms)
Projected from a reference pathway through KEGG orthologs, so not all of it need apply to this organism.
Only part of this genome's gene assignments is listed here.
Class: Pathway map

Heme biosynthesis, animals and fungi, glycine => heme (module M00868, complete in this genome)
1. Glycine <=> 5-Aminolevulinate. Succinyl-CoA + Glycine <=> 5-Aminolevulinate + CoA + CO2 (R00830, EC 2.3.1.37). Catalysed by 5-aminolevulinate synthase: 139960897.
2. 5-Aminolevulinate <=> Porphobilinogen. 2 5-Aminolevulinate <=> Porphobilinogen + 2 H2O (R00036, EC 4.2.1.24). Catalysed by porphobilinogen synthase: 139964360.
3. Porphobilinogen <=> Hydroxymethylbilane. 4 Porphobilinogen + H2O <=> Hydroxymethylbilane + 4 Ammonia (R00084, EC 2.5.1.61). Catalysed by hydroxymethylbilane synthase: 139978016.
4. Hydroxymethylbilane <=> Uroporphyrinogen III. Hydroxymethylbilane <=> Uroporphyrinogen III + H2O (R03165, EC 4.2.1.75). Catalysed by uroporphyrinogen-III synthase: 139962136.
5. Uroporphyrinogen III <=> Coproporphyrinogen III. Uroporphyrinogen III <=> Coproporphyrinogen III + 4 CO2 (R03197, EC 4.1.1.37). Catalysed by uroporphyrinogen decarboxylase: 139979638.
6. Coproporphyrinogen III <=> Protoporphyrinogen IX. Coproporphyrinogen III + Oxygen <=> Protoporphyrinogen IX + 2 CO2 + 2 H2O (R03220, EC 1.3.3.3). Catalysed by coproporphyrinogen III oxidase: 139963118.
7. Protoporphyrinogen IX <=> Protoporphyrin. Protoporphyrinogen IX + 3 Oxygen <=> Protoporphyrin + 3 Hydrogen peroxide (R03222, EC 1.3.3.4). Catalysed by protoporphyrinogen/coproporphyrinogen III oxidase: 139976915.
8. Protoporphyrin <=> Heme. Protoporphyrin + Fe2+ <=> Heme + 2 H+ (R00310, EC 4.98.1.1). Catalysed by protoporphyrin/coproporphyrin ferrochelatase: 139966654.

C5 isoprenoid biosynthesis, mevalonate pathway (module M00095, complete in this genome)
1. Acetyl-CoA <=> Acetoacetyl-CoA. 2 Acetyl-CoA <=> CoA + Acetoacetyl-CoA (R00238, EC 2.3.1.16, 2.3.1.9). Catalysed by acetyl-CoA C-acetyltransferase: 139962987, 139974660; acetyl-CoA acyltransferase 2: 139982037; acetyl-CoA acyltransferase: 139973061; acetyl-CoA acyltransferase 1: 139958478.
2. Acetoacetyl-CoA + Acetyl-CoA <=> (S)-3-Hydroxy-3-methylglutaryl-CoA. (S)-3-Hydroxy-3-methylglutaryl-CoA + CoA <=> Acetyl-CoA + H2O + Acetoacetyl-CoA (R01978, EC 2.3.3.10). Catalysed by hydroxymethylglutaryl-CoA synthase: 139973531.
3. (S)-3-Hydroxy-3-methylglutaryl-CoA <=> (R)-Mevalonate. (R)-Mevalonate + CoA + 2 NADP+ <=> (S)-3-Hydroxy-3-methylglutaryl-CoA + 2 NADPH + 2 H+ (R02082, EC 1.1.1.34). Catalysed by hydroxymethylglutaryl-CoA reductase (NADPH): 139979227.
4. (R)-Mevalonate <=> (R)-5-Phosphomevalonate. ATP + (R)-Mevalonate <=> ADP + (R)-5-Phosphomevalonate (R02245, EC 2.7.1.36). Catalysed by mevalonate kinase: 139977088.
5. (R)-5-Phosphomevalonate <=> (R)-5-Diphosphomevalonate. ATP + (R)-5-Phosphomevalonate <=> ADP + (R)-5-Diphosphomevalonate (R03245, EC 2.7.4.2). Catalysed by phosphomevalonate kinase: 139978498.
6. (R)-5-Diphosphomevalonate <=> Isopentenyl diphosphate. ATP + (R)-5-Diphosphomevalonate <=> ADP + Orthophosphate + Isopentenyl diphosphate + CO2 (R01121, EC 4.1.1.33). Catalysed by diphosphomevalonate decarboxylase: 139965678.
7. Isopentenyl diphosphate <=> Dimethylallyl diphosphate (R01123, EC 5.3.3.2). Catalysed by isopentenyl-diphosphate Delta-isomerase: 139958591.

C10-C20 isoprenoid biosynthesis, non-plant eukaryotes (module M00367, complete in this genome)
1. Dimethylallyl diphosphate + Isopentenyl diphosphate <=> Geranyl diphosphate. Dimethylallyl diphosphate + Isopentenyl diphosphate <=> Diphosphate + Geranyl diphosphate (R01658, EC 2.5.1.1). Catalysed by farnesyl diphosphate synthase: 139983144; geranylgeranyl diphosphate synthase, type III: 139969222.
2. Geranyl diphosphate + Isopentenyl diphosphate <=> trans,trans-Farnesyl diphosphate. Geranyl diphosphate + Isopentenyl diphosphate <=> Diphosphate + trans,trans-Farnesyl diphosphate (R02003, EC 2.5.1.10). Catalysed by farnesyl diphosphate synthase: 139983144; geranylgeranyl diphosphate synthase, type III: 139969222.
3. trans,trans-Farnesyl diphosphate + Isopentenyl diphosphate <=> Geranylgeranyl diphosphate. trans,trans-Farnesyl diphosphate + Isopentenyl diphosphate <=> Diphosphate + Geranylgeranyl diphosphate (R02061, EC 2.5.1.29). Catalysed by geranylgeranyl diphosphate synthase, type III: 139969222.

Photorespiration (module M00532, partly present)
1. D-Ribulose 1,5-bisphosphate <=> 2-Phosphoglycolate + 3-Phospho-D-glycerate. Reaction R03140.
2. 2-Phosphoglycolate <=> Glycolate. 2-Phosphoglycolate + H2O <=> Glycolate + Orthophosphate (R01334, EC 3.1.3.18). Catalysed by phosphoglycolate phosphatase: 139969663, 139969832.
3. Glycolate + Oxygen <=> Glyoxylate + Hydrogen peroxide (R00475, EC 1.1.3.15). Catalysed by (S)-2-hydroxy-acid oxidase: 139961206, 139961208, 139962432, 139962753, 139962754, 139962944, 139963065, 139963168, 139965318, 139965338, 139966627, 139966954, 139968071, 139969606, 139970637, 139970957, 139974036.
4. Hydrogen peroxide <=> Oxygen. 2 Hydrogen peroxide <=> Oxygen + 2 H2O (R00009, EC 1.11.1.6). Catalysed by catalase: 139965782.
5. From the product of step 3: Glyoxylate + L-Glutamate <=> 2-Oxoglutarate + Glycine. Glycine + 2-Oxoglutarate <=> Glyoxylate + L-Glutamate (R00372, EC 2.6.1.44). Catalysed by alanine-glyoxylate transaminase / (R)-3-amino-2-methylpropionate-pyruvate transaminase: 139959343, 139965034; alanine-glyoxylate transaminase / serine-glyoxylate transaminase / serine-pyruvate transaminase: 139975588.
Alternative to step 5: Glyoxylate => Glycine. L-Alanine + Glyoxylate <=> Pyruvate + Glycine (R00369, EC 2.6.1.44). Catalysed by alanine-glyoxylate transaminase / (R)-3-amino-2-methylpropionate-pyruvate transaminase: 139959343, 139965034; alanine-glyoxylate transaminase / serine-glyoxylate transaminase / serine-pyruvate transaminase: 139975588.
6. Glycine <=> L-Serine. 5,10-Methylenetetrahydrofolate + Glycine + H2O <=> Tetrahydrofolate + L-Serine (R00945, EC 2.1.2.1). Catalysed by glycine hydroxymethyltransferase: 139960024, 139966592.
7. L-Serine + Glyoxylate <=> Hydroxypyruvate + Glycine (R00588, EC 2.6.1.45). Catalysed by alanine-glyoxylate transaminase / serine-glyoxylate transaminase / serine-pyruvate transaminase: 139975588.
8. Hydroxypyruvate <=> D-Glycerate. D-Glycerate + NAD+ <=> Hydroxypyruvate + NADH + H+ (R01388, EC 1.1.1.81). Catalysed by glyoxylate/hydroxypyruvate reductase: 139969027. Alternatively: D-Glycerate + NADP+ <=> Hydroxypyruvate + NADPH + H+ (R01392, EC 1.1.1.79, 1.1.1.81). Catalysed by glyoxylate/hydroxypyruvate reductase: 139969027.
9. D-Glycerate <=> 3-Phospho-D-glycerate. Reaction R01514.
10. From the product of step 7: Glycine <=> Ammonia. Glycine + Tetrahydrofolate + NAD+ <=> 5,10-Methylenetetrahydrofolate + Ammonia + CO2 + NADH + H+ (R01221, EC 1.4.1.27). Catalysed by glycine cleavage system P protein (glycine dehydrogenase): 139956782; dihydrolipoyl dehydrogenase: 139961941; glycine cleavage system T protein (aminomethyltransferase): 139960821; glycine cleavage system H protein: 139965353.

Ornithine-ammonia cycle (module M00978, partly present)
1. Ammonia <=> L-Glutamine. ATP + L-Glutamate + Ammonia <=> ADP + Orthophosphate + L-Glutamine (R00253, EC 6.3.1.2). Catalysed by glutamine synthetase: 139963496.
2. L-Glutamine <=> Carbamoyl phosphate. 2 ATP + L-Glutamine + HCO3- + H2O <=> 2 ADP + Orthophosphate + L-Glutamate + Carbamoyl phosphate (R00575, EC 6.3.5.5). Catalysed by carbamoyl-phosphate synthase / aspartate carbamoyltransferase / dihydroorotase: 139973207.
3. Carbamoyl phosphate <=> L-Citrulline. Carbamoyl phosphate + L-Ornithine <=> Orthophosphate + L-Citrulline (R01398, EC 2.1.3.3). Catalysed by ornithine carbamoyltransferase: 139962669.
4. L-Citrulline <=> N-(L-Arginino)succinate. ATP + L-Citrulline + L-Aspartate <=> AMP + Diphosphate + N-(L-Arginino)succinate (R01954, EC 6.3.4.5). Catalysed by argininosuccinate synthase: 139963470.
5. N-(L-Arginino)succinate <=> L-Arginine. N-(L-Arginino)succinate <=> Fumarate + L-Arginine (R01086, EC 4.3.2.1). Catalysed by argininosuccinate lyase: 139981003.
6. L-Arginine <=> CO2 + Ammonia. Reaction R13308.

Glyoxylate cycle (module M00012, partly present)
1. Acetyl-CoA + Oxaloacetate <=> Citrate. Citrate + CoA <=> Acetyl-CoA + H2O + Oxaloacetate (R00351, EC 2.3.3.1). Catalysed by citrate synthase: 139958406.
2. Citrate <=> cis-Aconitate. Citrate <=> cis-Aconitate + H2O (R01325, EC 4.2.1.3). Catalysed by aconitate hydratase: 139959809, 139966806.
3. cis-Aconitate <=> Isocitrate. Isocitrate <=> cis-Aconitate + H2O (R01900, EC 4.2.1.3). Catalysed by aconitate hydratase: 139959809, 139966806.
4. Isocitrate <=> Glyoxylate. Reaction R00479.
5. Acetyl-CoA + Glyoxylate => (S)-Malate. Reaction R00472 or R00473 then R10612.
6. (S)-Malate <=> Oxaloacetate. (S)-Malate + NAD+ <=> Oxaloacetate + NADH + H+ (R00342, EC 1.1.1.37). Catalysed by malate dehydrogenase: 139970770; malate dehydrogenase: 139980814.

Further reactions
4alpha-Methylfecosterol <=> 24-Methylenelophenol (R07484, EC 5.3.3.5). Catalysed by cholestenol Delta-isomerase: 139961609.
Delta7-Avenasterol <=> 5-Dehydroavenasterol. Delta7-Avenasterol + 2 Ferrocytochrome b5 + Oxygen + 2 H+ <=> 5-Dehydroavenasterol + 2 Ferricytochrome b5 + 2 H2O (R07486, EC 1.14.19.20). Catalysed by Delta7-sterol 5-desaturase: 139965306, 139965314.
Isofucosterol <=> beta-Sitosterol. Isofucosterol + NADPH + H+ <=> beta-Sitosterol + NADP+ (R07488, EC 1.3.1.-). Catalysed by Delta24-sterol reductase: 139981856, 139981892.
Episterol <=> 5-Dehydroepisterol. Episterol + 2 Ferrocytochrome b5 + Oxygen + 2 H+ <=> 5-Dehydroepisterol + 2 Ferricytochrome b5 + 2 H2O (R07491, EC 1.14.19.20). Catalysed by Delta7-sterol 5-desaturase: 139965306, 139965314.
24-Methylenecholesterol <=> Campesterol. 24-Methylenecholesterol + NADPH + H+ <=> Campesterol + NADP+ (R07493, EC 1.3.1.-). Catalysed by Delta24-sterol reductase: 139981856, 139981892.
trans,trans-Farnesyl diphosphate <=> Presqualene diphosphate. 2 trans,trans-Farnesyl diphosphate <=> Diphosphate + Presqualene diphosphate (R00702, EC 2.5.1.21). Catalysed by farnesyl-diphosphate farnesyltransferase: 139984615.
Presqualene diphosphate <=> Squalene. Presqualene diphosphate + NADPH + H+ <=> Diphosphate + Squalene + NADP+ (R02872, EC 2.5.1.21). Catalysed by farnesyl-diphosphate farnesyltransferase: 139984615.
Squalene <=> (S)-2,3-Epoxysqualene. Squalene + Oxygen + [Reduced NADPH---hemoprotein reductase] <=> (S)-2,3-Epoxysqualene + [Oxidized NADPH---hemoprotein reductase] + H2O (R02874, EC 1.14.14.17). Catalysed by squalene monooxygenase: 139974430.
(S)-2,3-Epoxysqualene <=> Lanosterol (R03199, EC 5.4.99.7). Catalysed by lanosterol synthase: 139958647, 139958648.
4,4-Dimethyl-5alpha-cholesta-8,14,24-trien-3beta-ol <=> 14-Demethyllanosterol. 14-Demethyllanosterol + NADP+ <=> 4,4-Dimethyl-5alpha-cholesta-8,14,24-trien-3beta-ol + NADPH + H+ (R05639, EC 1.3.1.70). Catalysed by Delta14-sterol reductase (lamin-B receptor): 139970758.
14-Demethyllanosterol <=> 4alpha-Methylzymosterol-4-carboxylate. 14-Demethyllanosterol + 6 Ferrocytochrome b5 + 3 Oxygen + 6 H+ <=> 4alpha-Methylzymosterol-4-carboxylate + 6 Ferricytochrome b5 + 4 H2O (R07509, EC 1.14.18.9). Catalysed by methylsterol monooxygenase: 139966214.
4alpha-Methylzymosterol-4-carboxylate <=> 3-Keto-4-methylzymosterol. 4alpha-Methylzymosterol-4-carboxylate + NADP+ <=> 3-Keto-4-methylzymosterol + NADPH + H+ + CO2 (R07494, EC 1.1.1.170). Catalysed by sterol-4alpha-carboxylate 3-dehydrogenase (decarboxylating): 139979723.
3-Keto-4-methylzymosterol <=> 4alpha-Methylzymosterol. 3-Keto-4-methylzymosterol + NADPH + H+ <=> 4alpha-Methylzymosterol + NADP+ (R07495, EC 1.1.1.270). Catalysed by 17beta-estradiol 17-dehydrogenase / 3beta-hydroxysteroid 3-dehydrogenase: 139963516, 139964100, 139964318.
4alpha-Methylzymosterol <=> 4alpha-Carboxy-5alpha-cholesta-8,24-dien-3beta-ol. 4alpha-Methylzymosterol + 6 Ferrocytochrome b5 + 3 Oxygen + 6 H+ <=> 4alpha-Carboxy-5alpha-cholesta-8,24-dien-3beta-ol + 6 Ferricytochrome b5 + 4 H2O (R12403, EC 1.14.18.9). Catalysed by methylsterol monooxygenase: 139966214.
4alpha-Carboxy-5alpha-cholesta-8,24-dien-3beta-ol <=> Zymosterone. 4alpha-Carboxy-5alpha-cholesta-8,24-dien-3beta-ol + NADP+ <=> Zymosterone + NADPH + H+ + CO2 (R12404, EC 1.1.1.170). Catalysed by sterol-4alpha-carboxylate 3-dehydrogenase (decarboxylating): 139979723.
Zymosterone <=> Zymosterol. Zymosterone + NADPH + H+ <=> Zymosterol + NADP+ (R12405, EC 1.1.1.270). Catalysed by 17beta-estradiol 17-dehydrogenase / 3beta-hydroxysteroid 3-dehydrogenase: 139963516, 139964100, 139964318.
OPC8-CoA <=> trans-2-Enoyl-OPC8-CoA. OPC8-CoA + FAD <=> trans-2-Enoyl-OPC8-CoA + FADH2 (R07888, EC 1.3.3.6). Catalysed by acyl-CoA oxidase: 139954873, 139954887, 139977419, 139980617, 139984050.
3-Oxo-OPC8-CoA <=> OPC6-CoA. OPC6-CoA + Acetyl-CoA <=> CoA + 3-Oxo-OPC8-CoA (R07891, EC 2.3.1.16). Catalysed by acetyl-CoA acyltransferase 1: 139958478.
OPC6-CoA <=> trans-2-Enoyl-OPC6-CoA. OPC6-CoA + FAD <=> trans-2-Enoyl-OPC6-CoA + FADH2 (R07892, EC 1.3.3.6). Catalysed by acyl-CoA oxidase: 139954873, 139954887, 139977419, 139980617, 139984050.
3-Oxo-OPC6-CoA <=> OPC4-CoA. OPC4-CoA + Acetyl-CoA <=> CoA + 3-Oxo-OPC6-CoA (R07895, EC 2.3.1.16). Catalysed by acetyl-CoA acyltransferase 1: 139958478.
OPC4-CoA <=> trans-2-Enoyl-OPC4-CoA. OPC4-CoA + FAD <=> trans-2-Enoyl-OPC4-CoA + FADH2 (R07896, EC 1.3.3.6). Catalysed by acyl-CoA oxidase: 139954873, 139954887, 139977419, 139980617, 139984050.
3-Oxo-OPC4-CoA <=> (+)-7-Isojasmonic acid CoA. (+)-7-Isojasmonic acid CoA + Acetyl-CoA <=> CoA + 3-Oxo-OPC4-CoA (R07899, EC 2.3.1.16). Catalysed by acetyl-CoA acyltransferase 1: 139958478.
Isopentenyl phosphate <=> Isopentenyl diphosphate. ATP + Isopentenyl phosphate <=> ADP + Isopentenyl diphosphate (R10093, EC 2.7.4.26). Catalysed by isopentenyl phosphate kinase: 139969572, 139969575, 139970159.
3-Methyl-2-oxobutanoic acid <=> L-Valine. L-Valine + 2-Oxoglutarate <=> 3-Methyl-2-oxobutanoic acid + L-Glutamate (R01214, EC 2.6.1.42). Catalysed by branched-chain amino acid aminotransferase: 139969353, 139969374, 139969524.
(S)-3-Methyl-2-oxopentanoic acid <=> L-Isoleucine. L-Isoleucine + 2-Oxoglutarate <=> (S)-3-Methyl-2-oxopentanoic acid + L-Glutamate (R02199, EC 2.6.1.42). Catalysed by branched-chain amino acid aminotransferase: 139969353, 139969374, 139969524.
L-Glutamate <=> L-Glutamyl-tRNA(Glu). tRNA(Glu) + L-Glutamate + ATP <=> L-Glutamyl-tRNA(Glu) + Diphosphate + AMP (R05578, EC 6.1.1.17). Catalysed by glutamyl-tRNA synthetase: 139974707; bifunctional glutamyl/prolyl-tRNA synthetase: 139971445.
Riboflavin <=> FMN. ATP + Riboflavin <=> ADP + FMN (R00549, EC 2.7.1.26). Catalysed by riboflavin kinase: 139967021.
FMN <=> FAD. ATP + FMN <=> Diphosphate + FAD (R00161, EC 2.7.7.2). Catalysed by FAD synthetase: 139969416.
4-Hydroxybenzoate + all-trans-Polyprenyl diphosphate <=> 4-Hydroxy-3-polyprenylbenzoate. all-trans-Polyprenyl diphosphate + 4-Hydroxybenzoate <=> 4-Hydroxy-3-polyprenylbenzoate + Diphosphate (R05000, EC 2.5.1.39). Catalysed by 4-hydroxybenzoate polyprenyltransferase: 139979509.
2-Methoxy-6-all-trans-polyprenyl-1,4-benzoquinol <=> 5-Methoxy-2-methyl-3-(all-trans-polyprenyl)benzene-1,4-diol. S-Adenosyl-L-methionine + 2-Methoxy-6-all-trans-polyprenyl-1,4-benzoquinol <=> S-Adenosyl-L-homocysteine + 5-Methoxy-2-methyl-3-(all-trans-polyprenyl)benzene-1,4-diol (R09737, EC 2.1.1.201). Catalysed by 2-methoxy-6-polyprenyl-1,4-benzoquinol methylase: 139980915.
D-Fructose 6-phosphate <=> D-Mannose 6-phosphate. D-Mannose 6-phosphate <=> D-Fructose 6-phosphate (R00772, EC 5.3.1.8). Catalysed by mannose-6-phosphate isomerase: 139974773.
D-Mannose 6-phosphate <=> D-Mannose 1-phosphate (R01818, EC 5.4.2.8). Catalysed by phosphomannomutase: 139959437.
D-Mannose 1-phosphate <=> GDP-mannose. GTP + D-Mannose 1-phosphate <=> Diphosphate + GDP-mannose (R00885, EC 2.7.7.13). Catalysed by mannose-1-phosphate guanylyltransferase: 139961763, 139964871.
L-Methionine <=> S-Adenosyl-L-methionine. Orthophosphate + Diphosphate + S-Adenosyl-L-methionine <=> ATP + L-Methionine + H2O (R00177, EC 2.5.1.6). Catalysed by S-adenosylmethionine synthetase: 139968716, 139980322.
L-Tryptophan <=> Tryptamine. L-Tryptophan <=> Tryptamine + CO2 (R00685, EC 4.1.1.105, 4.1.1.28). Catalysed by aromatic-L-amino-acid/L-tryptophan decarboxylase: 139980848.
Amylose <=> Starch (R02110, EC 2.4.1.18). Catalysed by 1,4-alpha-glucan branching enzyme: 139982791.
L-Aspartate <=> beta-Alanine. L-Aspartate <=> beta-Alanine + CO2 (R00489, EC 4.1.1.11, 4.1.1.15). Catalysed by glutamate decarboxylase: 139966951; sulfinoalanine decarboxylase / aspartate 1-decarboxylase: 139966110, 139966111, 139966256.
dTDP-glucose <=> dTDP-4-oxo-6-deoxy-D-glucose. dTDP-glucose <=> dTDP-4-oxo-6-deoxy-D-glucose + H2O (R06513, EC 4.2.1.46). Catalysed by dTDP-glucose 4,6-dehydratase: 139974662.
Phenylpyruvate <=> L-Phenylalanine. L-Phenylalanine + 2-Oxoglutarate <=> Phenylpyruvate + L-Glutamate (R00694, EC 2.6.1.1, 2.6.1.5). Catalysed by tyrosine aminotransferase: 139964379; aspartate aminotransferase, cytoplasmic: 139967688; aspartate aminotransferase, mitochondrial: 139965830.
O-Acetyl-L-serine + Hydrogen sulfide <=> L-Cysteine. O-Acetyl-L-serine + Hydrogen sulfide <=> L-Cysteine + Acetate (R00897, EC 2.5.1.47). Catalysed by cysteine synthase: 139969580.
24-Methylenecholesterol <=> 24-epi-Campesterol. 24-Methylenecholesterol + NADPH + H+ <=> 24-epi-Campesterol + NADP+ (R11096, EC 1.3.1.-). Catalysed by Delta24-sterol reductase: 139981856, 139981892.
trans,trans-Farnesyl diphosphate <=> ditrans,polycis-Polyprenyl diphosphate. trans,trans-Farnesyl diphosphate + n Isopentenyl diphosphate <=> ditrans,polycis-Polyprenyl diphosphate + n Diphosphate (R05556, EC 2.5.1.87). Catalysed by ditrans,polycis-polyprenyl diphosphate synthase: 139962799; dehydrodolichyl diphosphate syntase complex subunit NUS1: 139962485.
trans,trans-Farnesyl diphosphate <=> all-trans-Decaprenyl diphosphate. trans,trans-Farnesyl diphosphate + 7 Isopentenyl diphosphate <=> all-trans-Decaprenyl diphosphate + 7 Diphosphate (R09249, EC 2.5.1.91). Catalysed by decaprenyl-diphosphate synthase subunit 1: 139966639; decaprenyl-diphosphate synthase subunit 2: 139962890.
trans,trans-Farnesyl diphosphate <=> S-Farnesyl protein. trans,trans-Farnesyl diphosphate + Protein-cysteine <=> S-Farnesyl protein + Diphosphate (R09844, EC 2.5.1.58). Catalysed by protein farnesyltransferase subunit beta: 139971207; protein farnesyltransferase/geranylgeranyltransferase type-1 subunit alpha: 139968055.
S-Farnesyl protein <=> Protein C-terminal S-farnesyl-L-cysteine. S-Farnesyl protein + H2O <=> Protein C-terminal S-farnesyl-L-cysteine + Peptide (R09845, EC 3.4.24.84). Catalysed by STE24 endopeptidase: 139962751; intramembrane prenyl-peptidase: 139970768.
Protein C-terminal S-farnesyl-L-cysteine <=> Protein C-terminal S-farnesyl-L-cysteine methyl ester. S-Adenosyl-L-methionine + Protein C-terminal S-farnesyl-L-cysteine <=> S-Adenosyl-L-homocysteine + Protein C-terminal S-farnesyl-L-cysteine methyl ester (R04496, EC 2.1.1.100). Catalysed by protein-S-isoprenylcysteine O-methyltransferase: 139976324.
Farnesylcysteine <=> 2-trans,6-trans-Farnesal. Farnesylcysteine + Oxygen + H2O <=> 2-trans,6-trans-Farnesal + L-Cysteine + Hydrogen peroxide (R09562, EC 1.8.3.5, 1.8.3.6). Catalysed by prenylcysteine oxidase / farnesylcysteine lyase: 139983044.
Zymosterol <=> 5alpha-Cholest-8-en-3beta-ol. Zymosterol + NADPH + H+ <=> 5alpha-Cholest-8-en-3beta-ol + NADP+ (R07498, EC 1.3.1.72). Catalysed by Delta24-sterol reductase: 139981856, 139981892.
Acyl-carrier protein + Malonyl-CoA <=> Malonyl-[acyl-carrier protein]. Malonyl-CoA + Acyl-carrier protein <=> CoA + Malonyl-[acyl-carrier protein] (R01626, EC 2.3.1.39). Catalysed by [acyl-carrier-protein] S-malonyltransferase: 139965478, 139965479, 139965480, 139965481, 139965487.
Acetyl-CoA + Oxaloacetate <=> Citrate. ATP + Citrate + CoA <=> ADP + Orthophosphate + Acetyl-CoA + Oxaloacetate (R00352, EC 2.3.3.8). Catalysed by ATP citrate (pro-S)-lyase: 139958381, 139964275, 139964276.
Acetyl-CoA <=> Malonyl-CoA. ATP + Acetyl-CoA + HCO3- <=> ADP + Orthophosphate + Malonyl-CoA (R00742, EC 6.4.1.2). Catalysed by acetyl-CoA carboxylase / biotin carboxylase 1: 139980241.
Acetaldehyde <=> Acetate. Acetaldehyde + NAD+ + H2O <=> Acetate + NADH + H+ (R00710, EC 1.2.1.3). Catalysed by aldehyde dehydrogenase (NAD+): 139960405, 139960406, 139969724, 139982342, 139982429, 139982793; aldehyde dehydrogenase family 9 member A1: 139963390, 139963556; aldehyde dehydrogenase family 7 member A1: 139978666.
Acetate <=> Acetyl-CoA. ATP + Acetate + CoA <=> AMP + Diphosphate + Acetyl-CoA (R00235, EC 6.2.1.1). Catalysed by acetyl-CoA synthetase: 139971984, 139971986, 139971987, 139973375.
Propanoyl-CoA + Acetyl-CoA <=> 2-Methylacetoacetyl-CoA. Propanoyl-CoA + Acetyl-CoA <=> CoA + 2-Methylacetoacetyl-CoA (R00927, EC 2.3.1.16). Catalysed by acetyl-CoA acyltransferase 2: 139982037; acetyl-CoA acyltransferase: 139973061; acetyl-CoA acyltransferase 1: 139958478.
cis-beta-D-Glucosyl-2-hydroxycinnamate <=> cis-2-Hydroxycinnamate. cis-beta-D-Glucosyl-2-hydroxycinnamate + H2O <=> cis-2-Hydroxycinnamate + D-Glucose (R04998, EC 3.2.1.21). Catalysed by beta-glucosidase: 139978617; beta-glucosidase: 139962992.
Acetaldehyde <=> Acetate. Acetaldehyde + NADP+ + H2O <=> Acetate + NADPH + H+ (R00711, EC 1.2.1.5). Catalysed by aldehyde dehydrogenase (NAD(P)+): 139982428.
Very-long-chain acyl-CoA + Malonyl-CoA <=> Very-long-chain 3-oxoacyl-CoA. Very-long-chain acyl-CoA + Malonyl-CoA <=> Very-long-chain 3-oxoacyl-CoA + CO2 + CoA (R10825, EC 2.3.1.199). Catalysed by elongation of very long chain fatty acids protein 6: 139960167, 139969075, 139981465; elongation of very long chain fatty acids protein 4: 139969113, 139969611, 139969612.
Malonyl-CoA <=> Dodecanoyl-[acyl-carrier protein]. Malonyl-CoA + Acetyl-CoA <=> Dodecanoyl-[acyl-carrier protein] (R11671). Catalysed by [acyl-carrier-protein] S-malonyltransferase: 139965478, 139965479, 139965480, 139965481, 139965487.
4-Hydroxybenzoate + all-trans-Nonaprenyl diphosphate <=> 3-Nonaprenyl-4-hydroxybenzoate. all-trans-Nonaprenyl diphosphate + 4-Hydroxybenzoate <=> Diphosphate + 3-Nonaprenyl-4-hydroxybenzoate (R07273, EC 2.5.1.39). Catalysed by 4-hydroxybenzoate polyprenyltransferase: 139979509.
(9Z,12Z,15Z)-Octadecatrienoic acid <=> Stearidonic acid. (9Z,12Z,15Z)-Octadecatrienoic acid + Reduced acceptor + Oxygen <=> Stearidonic acid + Acceptor + 2 H2O (R07861, EC 1.14.19.-). Catalysed by acyl-CoA 6-desaturase (Delta-6 desaturase): 139964943.
L-Aspartate <=> Oxaloacetate. L-Aspartate + 2-Oxoglutarate <=> Oxaloacetate + L-Glutamate (R00355, EC 2.6.1.1). Catalysed by aspartate aminotransferase, cytoplasmic: 139967688; aspartate aminotransferase, mitochondrial: 139965830.
Pyruvate <=> Phosphoenolpyruvate. ATP + Pyruvate <=> ADP + Phosphoenolpyruvate (R00200, EC 2.7.1.40). Catalysed by pyruvate kinase: 139966847.
Pyruvate <=> Acetyl-CoA. Pyruvate + CoA + NAD+ <=> Acetyl-CoA + CO2 + NADH + H+ (R00209, EC 1.2.1.104). Catalysed by pyruvate dehydrogenase E1 component subunit alpha: 139960034; pyruvate dehydrogenase E1 component subunit beta: 139960935; dihydrolipoyl dehydrogenase: 139961941; pyruvate dehydrogenase E2 component (dihydrolipoyllysine-residue acetyltransferase): 139954983.
Oxaloacetate <=> Phosphoenolpyruvate. GTP + Oxaloacetate <=> GDP + Phosphoenolpyruvate + CO2 (R00431, EC 4.1.1.32). Catalysed by phosphoenolpyruvate carboxykinase (GTP): 139958797.
Oxaloacetate <=> Phosphoenolpyruvate. ITP + Oxaloacetate <=> IDP + Phosphoenolpyruvate + CO2 (R00726, EC 4.1.1.32). Catalysed by phosphoenolpyruvate carboxykinase (GTP): 139958797.
Sinapyl alcohol <=> Syringyl lignin (R03919, EC 1.11.1.7). Catalysed by peroxiredoxin 6: 139963551.
3,4-Dihydroxy-L-phenylalanine <=> Dopamine. 3,4-Dihydroxy-L-phenylalanine <=> Dopamine + CO2 (R02080, EC 4.1.1.28). Catalysed by aromatic-L-amino-acid/L-tryptophan decarboxylase: 139980848.
Dopamine <=> 3,4-Dihydroxyphenylacetaldehyde. Dopamine + H2O + Oxygen <=> 3,4-Dihydroxyphenylacetaldehyde + Ammonia + Hydrogen peroxide (R04300, EC 1.4.3.4). Catalysed by monoamine oxidase: 139959739, 139960017, 139963716, 139963841, 139963897.
L-Tyrosine <=> 3-(4-Hydroxyphenyl)pyruvate. L-Tyrosine + 2-Oxoglutarate <=> 3-(4-Hydroxyphenyl)pyruvate + L-Glutamate (R00734, EC 2.6.1.1, 2.6.1.5). Catalysed by tyrosine aminotransferase: 139964379; aspartate aminotransferase, cytoplasmic: 139967688; aspartate aminotransferase, mitochondrial: 139965830.
L-Tyrosine <=> Tyramine. L-Tyrosine <=> Tyramine + CO2 (R00736, EC 4.1.1.28). Catalysed by aromatic-L-amino-acid/L-tryptophan decarboxylase: 139980848.
L-Tyrosine <=> 3,4-Dihydroxy-L-phenylalanine. L-Tyrosine + Tetrahydrobiopterin + Oxygen <=> 3,4-Dihydroxy-L-phenylalanine + 4a-Hydroxytetrahydrobiopterin (R07212, EC 1.14.16.2). Catalysed by tyrosine 3-monooxygenase: 139961862.
Coniferyl alcohol <=> Guaiacyl lignin (R02596, EC 1.11.1.7). Catalysed by peroxiredoxin 6: 139963551.
4-Coumaryl alcohol <=> p-Hydroxyphenyl lignin (R04007, EC 1.11.1.7). Catalysed by peroxiredoxin 6: 139963551.
Dimethylallyl diphosphate <=> tRNA containing 6-isopentenyladenosine. Dimethylallyl diphosphate + tRNA adenine <=> Diphosphate + tRNA containing 6-isopentenyladenosine (R01122, EC 2.5.1.75). Catalysed by tRNA dimethylallyltransferase: 139974373.
Menaquinol <=> 2,3-Epoxymenaquinone. 2,3-Epoxymenaquinone + Gla protein + H2O <=> Menaquinol + Gla protein precursor + CO2 + Oxygen (R09991, EC 4.1.1.90). Catalysed by vitamin K-dependent gamma-carboxylase: 139968624.
Menaquinone <=> 2,3-Epoxymenaquinone. 2,3-Epoxymenaquinone + Dithiothreitol <=> Menaquinone + Oxidized dithiothreitol + H2O (R09992, EC 1.17.4.4). Catalysed by vitamin-K-epoxide reductase (warfarin-sensitive): 139981145.
Phylloquinone <=> Vitamin K1 epoxide. Phylloquinone + Oxidized dithiothreitol + H2O <=> Vitamin K1 epoxide + Dithiothreitol (R03511, EC 1.17.4.4). Catalysed by vitamin-K-epoxide reductase (warfarin-sensitive): 139981145.
Phylloquinol <=> Vitamin K1 epoxide. Gla protein + Vitamin K1 epoxide + H2O <=> Gla protein precursor + Phylloquinol + CO2 + Oxygen (R05144, EC 4.1.1.90). Catalysed by vitamin K-dependent gamma-carboxylase: 139968624.
L-Histidine <=> Histamine. L-Histidine <=> Histamine + CO2 (R01167, EC 4.1.1.22). Catalysed by histidine decarboxylase: 139966692.
L-Glutamate <=> 2-Oxoglutarate. 2 L-Glutamate + NAD+ <=> L-Glutamine + 2-Oxoglutarate + NADH + H+ (R00093, EC 1.4.1.14). Catalysed by glutamate synthase (NADH): 139962501.
2-Oxoglutarate <=> Succinyl-CoA. 2-Oxoglutarate + CoA + NAD+ <=> Succinyl-CoA + CO2 + NADH + H+ (R08549, EC 1.2.1.105). Catalysed by 2-oxoglutarate dehydrogenase E1 component: 139968565; dihydrolipoyl dehydrogenase: 139961941; 2-oxoglutarate dehydrogenase E2 component (dihydrolipoamide succinyltransferase): 139972147.
L-Glutamate <=> L-Glutamyl 5-phosphate. ATP + L-Glutamate <=> ADP + L-Glutamyl 5-phosphate (R00239, EC 2.7.2.11). Catalysed by delta-1-pyrroline-5-carboxylate synthetase: 139967562.
L-Glutamate <=> N-Acetyl-L-glutamate. Acetyl-CoA + L-Glutamate <=> CoA + N-Acetyl-L-glutamate (R00259, EC 2.3.1.1). Catalysed by N-acetylglutamate synthase: 139964875.
Uroporphyrinogen I <=> Coproporphyrinogen I. Uroporphyrinogen I <=> Coproporphyrinogen I + 4 CO2 (R04972, EC 4.1.1.37). Catalysed by uroporphyrinogen decarboxylase: 139979638.
Coproporphyrinogen III <=> Coproporphyrin III. Coproporphyrinogen III + 3 Oxygen <=> Coproporphyrin III + 3 Hydrogen peroxide (R04178, EC 1.3.3.15). Catalysed by protoporphyrinogen/coproporphyrinogen III oxidase: 139976915.
Heme <=> Heme O. Heme + H2O + trans,trans-Farnesyl diphosphate <=> Heme O + Diphosphate (R07411, EC 2.5.1.141). Catalysed by heme o synthase: 139959782.
Heme O <=> Heme A. Heme O + H2O + 2 Acceptor <=> Heme A + 2 Reduced acceptor (R07412, EC 1.17.99.9). Catalysed by heme a synthase: 139968117.
3-Phospho-D-glycerate <=> 3-Phospho-D-glyceroyl phosphate. ATP + 3-Phospho-D-glycerate <=> ADP + 3-Phospho-D-glyceroyl phosphate (R01512, EC 2.7.2.3). Catalysed by phosphoglycerate kinase: 139979944.
3-Phospho-D-glycerate <=> 3-Phosphonooxypyruvate. 3-Phospho-D-glycerate + NAD+ <=> 3-Phosphonooxypyruvate + NADH + H+ (R01513, EC 1.1.1.95). Catalysed by D-3-phosphoglycerate dehydrogenase / 2-oxoglutarate reductase: 139959042.
L-Serine <=> Pyruvate. L-Serine <=> Pyruvate + Ammonia (R00220, EC 4.3.1.17, 4.3.1.19). Catalysed by threonine dehydratase: 139976123; L-serine/L-threonine ammonia-lyase: 139981203.
L-Serine <=> O-Phospho-L-serine. O-Phospho-L-serine + H2O <=> L-Serine + Orthophosphate (R00582, EC 3.1.3.3). Catalysed by phosphoserine phosphatase: 139981614.
O-Phospho-L-serine <=> 3-Phosphonooxypyruvate. O-Phospho-L-serine + 2-Oxoglutarate <=> 3-Phosphonooxypyruvate + L-Glutamate (R04173, EC 2.6.1.52). Catalysed by phosphoserine aminotransferase: 139966612.
L-Serine <=> L-Cysteine. L-Serine + Hydrogen sulfide <=> L-Cysteine + H2O (R00891, EC 4.2.1.22). Catalysed by cystathionine beta-synthase: 139976757.
L-Serine <=> L-Cystathionine. L-Serine + L-Homocysteine <=> L-Cystathionine + H2O (R01290, EC 4.2.1.22). Catalysed by cystathionine beta-synthase: 139976757.
L-Cystathionine <=> L-Cysteine. L-Cystathionine + H2O <=> L-Cysteine + Ammonia + 2-Oxobutanoate (R01001, EC 4.4.1.1). Catalysed by cystathionine gamma-lyase: 139983471.
L-Cystathionine <=> L-Homocysteine. L-Cystathionine + H2O <=> L-Homocysteine + Ammonia + Pyruvate (R01286, EC 4.4.1.13). Catalysed by kynurenine---oxoglutarate transaminase / cysteine-S-conjugate beta-lyase / glutamine---phenylpyruvate transaminase: 139964373.
L-Homocysteine <=> L-Methionine. 5-Methyltetrahydrofolate + L-Homocysteine <=> Tetrahydrofolate + L-Methionine (R00946, EC 2.1.1.13). Catalysed by 5-methyltetrahydrofolate--homocysteine methyltransferase: 139971052.
2-Oxo-5-methylthiopentanoic acid <=> Homomethionine. 2-Oxo-5-methylthiopentanoic acid + L-Amino acid <=> Homomethionine + 2-Oxo acid (R08622, EC 2.6.1.-). Catalysed by branched-chain amino acid aminotransferase: 139969353, 139969374, 139969524.
L-Homocysteine <=> L-Methionine. Betaine + L-Homocysteine <=> N,N-Dimethylglycine + L-Methionine (R02821, EC 2.1.1.5). Catalysed by betaine-homocysteine S-methyltransferase: 139958528, 139962507, 139962965, 139971535, 139971536, 139971538, 139971539, 139971607, 139971611, 139979195.
L-Homocysteine <=> L-Methionine. S-Methyl-L-methionine + L-Homocysteine <=> 2 L-Methionine (R11063, EC 2.1.1.10). Catalysed by homocysteine S-methyltransferase: 139962632, 139962633, 139967882, 139975173, 139975176.
D-Glycerate <=> 2-Phospho-D-glycerate. D-Glycerate + ATP <=> 2-Phospho-D-glycerate + ADP (R08572, EC 2.7.1.165). Catalysed by glycerate 2-kinase: 139961118.
2-Phospho-D-glycerate <=> Phosphoenolpyruvate. 2-Phospho-D-glycerate <=> Phosphoenolpyruvate + H2O (R00658, EC 4.2.1.11). Catalysed by enolase 1/2/3: 139976036; enolase 4: 139967791.
2-Phospho-D-glycerate <=> 3-Phospho-D-glycerate (R01518, EC 5.4.2.12). Catalysed by 2,3-bisphosphoglycerate-independent phosphoglycerate mutase: 139967393.
Ammonia <=> L-Glutamine. L-Glutamine + H2O <=> L-Glutamate + Ammonia (R00256, EC 6.3.5.5). Catalysed by carbamoyl-phosphate synthase / aspartate carbamoyltransferase / dihydroorotase: 139973207.
L-Proline <=> (S)-1-Pyrroline-5-carboxylate. L-Proline + NAD+ <=> (S)-1-Pyrroline-5-carboxylate + NADH + H+ (R01248, EC 1.5.1.2). Catalysed by pyrroline-5-carboxylate reductase: 139984562, 139984654.
L-Proline <=> (S)-1-Pyrroline-5-carboxylate. L-Proline + NADP+ <=> (S)-1-Pyrroline-5-carboxylate + NADPH + H+ (R01251, EC 1.5.1.2). Catalysed by pyrroline-5-carboxylate reductase: 139984562, 139984654.
L-Proline <=> (S)-1-Pyrroline-5-carboxylate. L-Proline + Quinone <=> (S)-1-Pyrroline-5-carboxylate + Hydroquinone (R01253, EC 1.5.5.2). Catalysed by proline dehydrogenase: 139981161, 139981358.
ATP + Glycerol <=> ADP + sn-Glycerol 3-phosphate (R00847, EC 2.7.1.30). Catalysed by glycerol kinase: 139977148.
ATP + Glycerone <=> ADP + Glycerone phosphate (R01011, EC 2.7.1.29). Catalysed by triose/dihydroxyacetone kinase / FAD-AMP lyase (cyclizing): 139970746.
ADP <=> ATP. ATP + H2O <=> ADP + Orthophosphate (R00086, EC 3.6.1.15). Catalysed by nucleoside-triphosphatase: 139970393.
ATP + 1-Acylglycerol <=> ADP + 1-Acyl-sn-glycerol 3-phosphate (R02757, EC 2.7.1.94). Catalysed by acylglycerol kinase: 139980159.
Links 1-Acylglycerol and Glycerol. 1-Acylglycerol + H2O <=> Glycerol + Fatty acid (R01351, EC 3.1.1.23). Catalysed by acylglycerol lipase: 139961550; abhydrolase domain-containing protein 16A: 139964248.
Links Glycerol and D-Glyceraldehyde. Glycerol + NAD+ <=> D-Glyceraldehyde + NADH + H+ (R01036, EC 1.1.1.21). Catalysed by aldehyde reductase: 139963582, 139966822, 139967754, 139967775, 139967776, 139968109, 139969964, 139970038, 139970250, 139972117, 139972125, 139976056.
Links D-Glyceraldehyde and D-Glycerate. D-Glyceraldehyde + NAD+ + H2O <=> D-Glycerate + NADH + H+ (R01752, EC 1.2.1.3). Catalysed by aldehyde dehydrogenase (NAD+): 139960405, 139960406, 139969724, 139982342, 139982429, 139982793; aldehyde dehydrogenase family 9 member A1: 139963390, 139963556; aldehyde dehydrogenase family 7 member A1: 139978666.
Links Triacylglycerol and 1,2-Diacyl-sn-glycerol. Triacylglycerol + H2O <=> 1,2-Diacyl-sn-glycerol + Fatty acid (R02250, EC 3.1.1.3). Catalysed by patatin-like phospholipase domain-containing protein 3: 139969790; pancreatic triacylglycerol lipase: 139956313, 139964357, 139967833, 139984319; pancreatic lipase-related protein 1: 139967535, 139967710, 139981612, 139984322; pancreatic lipase-related protein 2: 139956329, 139967711; gastric triacylglycerol lipase: 139965092.
1,2-Diacyl-sn-glycerol <=> Phosphatidate. Phosphatidate + H2O <=> 1,2-Diacyl-sn-glycerol + Orthophosphate (R02239, EC 3.1.3.4). Catalysed by phospholipid phosphatase: 139980693, 139980762; phosphatidate phosphatase LPIN: 139984220; diacylglycerol diphosphate phosphatase / phosphatidate phosphatase: 139967564.
